One subsystem of Pseudomonas putida KT2440 (matthiaskoenig/cy3sbml), a genome-scale metabolic model of Pseudomonas putida KT2440: 145 reactions and 99 genes.

reaction | equation | compartment | EC | gene rule | PMID
Ketogluconate transport via diffusion  extracellular to periplasm | 2-Dehydro-D-gluconate [extracellular space] <-> 2-Dehydro-D-gluconate [periplasm] | several | - | - | -
2DHGLCNkt tpp | 2-Dehydro-D-gluconate [periplasm] + H+ [periplasm] -> 2-Dehydro-D-gluconate [cytosol] + H+ [cytosol] | several | - | PP_3377 | -
DHCINM transport via diffusion  extracellular to periplasm | 3,4-Dihydroxy-trans-cinnamate [extracellular space] <-> 3,4-Dihydroxy-trans-cinnamate [periplasm] | several | - | - | -
DHCINM transport via diffusion   periplasm | 3,4-Dihydroxy-trans-cinnamate [periplasm] <-> 3,4-Dihydroxy-trans-cinnamate [cytosol] | several | - | - | -
4-Hydroxybenzoate transport (extracellular) | 4-Hydroxybenzoate [extracellular space] <-> 4-Hydroxybenzoate [periplasm] | several | - | - | -
4-aminobutyrate transport via diffusion (extracellular to periplasm) | 4-Aminobutanoate [extracellular space] <-> 4-Aminobutanoate [periplasm] | several | - | - | -
4-aminobutyrate transport in via proton symport (periplasm) | 4-Aminobutanoate [periplasm] + H+ [periplasm] -> 4-Aminobutanoate [cytosol] + H+ [cytosol] | several | - | PP_4106 | -
Cisaconitat transport via diffusion extracellular to periplasm | Cis-Aconitate [extracellular space] <-> Cis-Aconitate [periplasm] | several | - | PP_1419 | -
Acetate transport via diffusion (extracellular to periplasm) | Acetate [extracellular space] <-> Acetate [periplasm] | several | - | - | -
Acetate reversible transport via proton symport (periplasm) | Acetate [periplasm] + H+ [periplasm] -> Acetate [cytosol] + H+ [cytosol] | several | - | PP_1188 | -
Alpha-ketoglutarate transport via diffusion (extracellular to periplasm) | 2-Oxoglutarate [extracellular space] <-> 2-Oxoglutarate [periplasm] | several | - | - | -
2-oxoglutarate reversible transport via symport (periplasm) | 2-Oxoglutarate [periplasm] + H+ [periplasm] <-> 2-Oxoglutarate [cytosol] + H+ [cytosol] | several | - | PP_1400 | -
L-alanine transport via diffusion (extracellular to periplasm) | L-Alanine [extracellular space] <-> L-Alanine [periplasm] | several | - | - | -
L-arginine transport via diffusion (extracellular to periplasm) | L-Arginine [extracellular space] <-> L-Arginine [periplasm] | several | - | PP_1206 | -
Arginine/ornithine antiporter (periplasm) | L-Arginine [periplasm] + Ornithine [cytosol] <-> L-Arginine [cytosol] + Ornithine [periplasm] | several | - | PP_1002 | -
Ornithine transport via diffusion (extracellular to periplasm) | Ornithine [extracellular space] <-> Ornithine [periplasm] | several | - | - | -
L-arginine transport via ABC system (periplasm) | L-Arginine [periplasm] + ATP [cytosol] + H2O [cytosol] -> ADP [cytosol] + L-Arginine [cytosol] + H+ [cytosol] + Phosphate [cytosol] | several | 3.6.3.21 | (PP_4485 and PP_4484 and PP_4483 and PP_4486) or (PP_1297 and PP_1299 and PP_1298 and PP_1300) | -
L-aspartate transport via diffusion (extracellular to periplasm) | L-Aspartate [extracellular space] <-> L-Aspartate [periplasm] | several | - | - | -
L-aspartate transport via ABC system (periplasm) | L-Aspartate [periplasm] + ATP [cytosol] + H2O [cytosol] -> ADP [cytosol] + L-Aspartate [cytosol] + H+ [cytosol] + Phosphate [cytosol] | several | 3.6.3.21 | (PP_1068 and PP_1070 and PP_1069 and PP_1071) or (PP_1297 and PP_1299 and PP_1298 and PP_1300) | -
Aspartate transport via proton symport (2 H) (periplasm) | L-Aspartate [periplasm] + 2 H+ [periplasm] -> L-Aspartate [cytosol] + 2 H+ [cytosol] | several | - | PP_1188 | -
Catechol transport via diffusion  extracellular to periplasm | Catechol [extracellular space] <-> Catechol [periplasm] | several | - | - | -
Catechol transport via diffusion   periplasm | Catechol [periplasm] <-> Catechol [cytosol] | several | - | - | -
Choline transport via diffusion (extracellular to periplasm) | Choline [extracellular space] <-> Choline [periplasm] | several | - | - | -
Choline transport via ABC system (periplasm) | ATP [cytosol] + Choline [periplasm] + H2O [cytosol] -> ADP [cytosol] + Choline [cytosol] + H+ [cytosol] + Phosphate [cytosol] | several | - | PP_0870 and (PP_0869 or PP_0871) and PP_0868 | -
Citrate transport via diffusion (extracellular to periplasm) | Citrate [extracellular space] <-> Citrate [periplasm] | several | - | PP_1419 | -
CO2 transport via diffusion (extracellular to periplasm) | CO2 [extracellular space] <-> CO2 [periplasm] | several | - | - | -
CO2 transporter via diffusion (periplasm) | CO2 [periplasm] <-> CO2 [cytosol] | several | - | - | -
Cobalt (Co+2) transport via diffusion (extracellular to periplasm) | Co2+ [extracellular space] <-> Co2+ [periplasm] | several | - | - | -
Cobalt transport in via permease (no H+) | Co2+ [periplasm] -> Co2+ [cytosol] | several | - | PP_2955 | -
Conyferyl alcohol transport via diffusion  extracellular to periplasm | Coniferol [extracellular space] <-> Coniferol [periplasm] | several | - | - | -
Conyferyl alcohol transport via diffusion   periplasm | Coniferol [periplasm] <-> Coniferol [cytosol] | several | - | - | -
L-carnitine transport via ABC system (periplasm) | ATP [cytosol] + L-Carnitine [periplasm] + H2O [cytosol] -> ADP [cytosol] + L-Carnitine [cytosol] + H+ [cytosol] + Phosphate [cytosol] | several | - | PP_0870 and (PP_0869 or PP_0871) and PP_0868 | -
L-cysteine transport via diffusion (extracellular to periplasm) | L-Cysteine [extracellular space] <-> L-Cysteine [periplasm] | several | - | - | -
L-cysteine uptake via ABC system (periplasm) | ATP [cytosol] + L-Cysteine [periplasm] + H2O [cytosol] -> ADP [cytosol] + L-Cysteine [cytosol] + H+ [cytosol] + Phosphate [cytosol] | several | 3.6.3.21 | PP_0225 and PP_0226 and PP_0227 | -
Decanoate transport via diffusion (extracellular to periplasm) | Decanoate (n-C10:0) [extracellular space] <-> Decanoate (n-C10:0) [periplasm] | several | - | - | -
Fatty acid (dodecanoate) transport via facilitated irreversible diffusion (extracellular to periplasm) | Dodecanoate (n-C12:0) [extracellular space] <-> Dodecanoate (n-C12:0) [periplasm] | several | - | - | -
D-lactate transport via diffusion (extracellular to periplasm) | D-Lactate [extracellular space] <-> D-Lactate [periplasm] | several | - | - | -
D-lactate transport via proton symport (periplasm) | H+ [periplasm] + D-Lactate [periplasm] <-> H+ [cytosol] + D-Lactate [cytosol] | several | - | PP_4735 | -
Ethanesulfonate transport via diffusion (extracellular to periplasm) | Ethanesulfonate [extracellular space] <-> Ethanesulfonate [periplasm] | several | - | PP_0234 | -
Ethanesulfonate transport via ABC system (periplasm) | ATP [cytosol] + Ethanesulfonate [periplasm] + H2O [cytosol] -> ADP [cytosol] + Ethanesulfonate [cytosol] + H+ [cytosol] + Phosphate [cytosol] | several | - | (PP_0231 and PP_0233 and PP_0232) or (PP_0239 and PP_0240 and PP_0237) | -
Iron (II) transport via ABC system | ATP [cytosol] + Fe2+ [extracellular space] + H2O [cytosol] -> ADP [cytosol] + Fe2+ [cytosol] + H+ [cytosol] + Phosphate [cytosol] | several | - | PP_4882 and PP_1078 and PP_4881 | -
Iron  II  transport | Fe2+ [extracellular space] <-> Fe2+ [cytosol] | several | - | - | -
Ferulate transport via diffusion  extracellular to periplasm | Ferulate [extracellular space] <-> Ferulate [periplasm] | several | - | - | -
Ferulate transport via diffusion   periplasm | Ferulate [periplasm] <-> Ferulate [cytosol] | several | - | - | -
Fumarate transport via diffusion (extracellular to periplasm) | Fumarate [extracellular space] <-> Fumarate [periplasm] | several | - | - | -
Fumarate transport via proton symport (2 H) (periplasm) | Fumarate [periplasm] + 2 H+ [periplasm] -> Fumarate [cytosol] + 2 H+ [cytosol] | several | - | PP_1188 | -
Gallate outer membrane porin transport | Gallic acid [extracellular space] <-> Gallic acid [periplasm] | several | - | - | -
GAproton symport transport | Gallic acid [periplasm] + H+ [periplasm] <-> Gallic acid [cytosol] + H+ [cytosol] | several | - | - | -
D-gluconate transport via diffusion (extracellular to periplasm) | D-Gluconate [extracellular space] <-> D-Gluconate [periplasm] | several | - | - | -
D-gluconate transport via proton symport, reversible (periplasm) | D-Gluconate [periplasm] + H+ [periplasm] <-> D-Gluconate [cytosol] + H+ [cytosol] | several | - | PP_3417 | -
D-glucose transport via ABC system (periplasm) | ATP [cytosol] + D-Glucose [periplasm] + H2O [cytosol] -> ADP [cytosol] + D-Glucose [cytosol] + H+ [cytosol] + Phosphate [cytosol] | several | 3.6.3.17 | PP_1016 and PP_1015 and PP_1017 and PP_1018 | -
L-glutamate transport via diffusion (extracellular to periplasm) | L-Glutamate [extracellular space] <-> L-Glutamate [periplasm] | several | - | PP_0883 | -
L-glutamate transport via ABC system (periplasm) | ATP [cytosol] + L-Glutamate [periplasm] + H2O [cytosol] -> ADP [cytosol] + L-Glutamate [cytosol] + H+ [cytosol] + Phosphate [cytosol] | several | 3.6.3.21 | (PP_1068 and PP_1070 and PP_1069 and PP_1071) or (PP_1297 and PP_1299 and PP_1298 and PP_1300) | -
Na+/glutamate symport (periplasm) | L-Glutamate [periplasm] + Sodium [periplasm] -> L-Glutamate [cytosol] + Sodium [cytosol] | several | - | PP_0996 | -
Glyceraldehyde transport via diffusion (extracellular to periplasm) | D-Glyceraldehyde [extracellular space] <-> D-Glyceraldehyde [periplasm] | several | - | - | -
Glycine betaine transport via diffusion (extracellular to periplasm) | Glycine betaine [extracellular space] <-> Glycine betaine [periplasm] | several | - | - | -
Glycolate transport via diffusion (extracellular to periplasm) | Glycolate [extracellular space] <-> Glycolate [periplasm] | several | - | - | -
Glycolate transport via proton symport, reversible (periplasm) | Glycolate [periplasm] + H+ [periplasm] <-> Glycolate [cytosol] + H+ [cytosol] | several | - | PP_4735 | -
Glycerol transport via diffusion (extracellular to periplasm) | Glycerol [extracellular space] <-> Glycerol [periplasm] | several | - | PP_1019 or PP_1445 | -
Glycine transport via diffusion (extracellular to periplasm) | Glycine [extracellular space] <-> Glycine [periplasm] | several | - | PP_0883 | -
Glycine transport via ABC system | ATP [cytosol] + Glycine [periplasm] + H2O [cytosol] <-> ADP [cytosol] + Glycine [cytosol] + H+ [cytosol] + Phosphate [cytosol] | several | - | PP_1298 and PP_1299 and PP_1297 and PP_1300 | -
H2O transport via diffusion (extracellular to periplasm) | H2O [extracellular space] <-> H2O [periplasm] | several | - | - | -
H2O transport via diffusion (periplasm) | H2O [periplasm] <-> H2O [cytosol] | several | - | - | -
Hydrogen transport via diffusion (extracellular to periplasm) | Hydrogen [extracellular space] <-> Hydrogen [periplasm] | several | - | - | -
Hydrogen transport diffusion (periplasm) | Hydrogen [periplasm] <-> Hydrogen [cytosol] | several | - | - | -
Bicarbonate transport (Na/HCO3 cotransport) | Bicarbonate [extracellular space] + Sodium [extracellular space] <-> Bicarbonate [cytosol] + Sodium [cytosol] | several | - | - | -
Hexadecanoate transport via facilitated irreversible diffusion (extracellular to periplasm) | Hexadecanoate (n-C16:0) [extracellular space] <-> Hexadecanoate (n-C16:0) [periplasm] | several | - | - | -
L-histidine transport via diffusion (extracellular to periplasm) | L-Histidine [extracellular space] <-> L-Histidine [periplasm] | several | - | PP_0799 | -
L-histidine transport via ABC system (periplasm) | ATP [cytosol] + H2O [cytosol] + L-Histidine [periplasm] -> ADP [cytosol] + H+ [cytosol] + L-Histidine [cytosol] + Phosphate [cytosol] | several | 3.6.3.21 | PP_1297 and PP_1299 and PP_1298 and PP_1300 | -
Hexanoate transport via diffusion (extracellular to periplasm) | Hexanoate (n-C6:0) [extracellular space] <-> Hexanoate (n-C6:0) [periplasm] | several | - | - | -
Proton transport via diffusion (extracellular to periplasm) | H+ [extracellular space] <-> H+ [periplasm] | several | - | - | -
Citrate transport via diffusion extracellular to periplasm | Isocitrate [extracellular space] <-> Isocitrate [periplasm] | several | - | PP_1419 | -
L-isoleucine transport via diffusion (extracellular to periplasm) | L-Isoleucine [extracellular space] <-> L-Isoleucine [periplasm] | several | - | - | -
L-isoleucine transport via ABC system (periplasm) | ATP [cytosol] + H2O [cytosol] + L-Isoleucine [periplasm] -> ADP [cytosol] + H+ [cytosol] + L-Isoleucine [cytosol] + Phosphate [cytosol] | several | - | (PP_1297 and PP_1299 and PP_1298 and PP_1300) or (PP_1141 and PP_1139 and PP_1138 and PP_1140 and PP_1137) or (PP_4864 and PP_4866 and PP_4865 and PP_4863 and PP_4867) | -
Isethionate transport via diffusion (extracellular to periplasm) | Isethionic acid [extracellular space] <-> Isethionic acid [periplasm] | several | - | PP_0234 | -
Isethionate transport via ABC system (periplasm) | ATP [cytosol] + H2O [cytosol] + Isethionic acid [periplasm] -> ADP [cytosol] + H+ [cytosol] + Isethionic acid [cytosol] + Phosphate [cytosol] | several | - | (PP_0239 and PP_0240 and PP_0237) or (PP_0231 and PP_0233 and PP_0232) | -
L-leucine transport via diffusion (extracellular to periplasm) | L-Leucine [extracellular space] <-> L-Leucine [periplasm] | several | - | - | -
L-leucine transport via ABC system (periplasm) | ATP [cytosol] + H2O [cytosol] + L-Leucine [periplasm] -> ADP [cytosol] + H+ [cytosol] + L-Leucine [cytosol] + Phosphate [cytosol] | several | - | (PP_4864 and PP_4866 and PP_4865 and PP_4863 and PP_4867) or (PP_1141 and PP_1139 and PP_1138 and PP_1140 and PP_1137) or (PP_1297 and PP_1299 and PP_1298 and PP_1300) | -
L-lactate transport via diffusion (extracellular to periplasm) | L-Lactate [extracellular space] <-> L-Lactate [periplasm] | several | - | - | -
L-lactate reversible transport via proton symport (periplasm) | H+ [periplasm] + L-Lactate [periplasm] <-> H+ [cytosol] + L-Lactate [cytosol] | several | - | PP_4735 | -
Malate transport via diffusion (extracellular to periplasm) | L-Malate [extracellular space] <-> L-Malate [periplasm] | several | - | - | -
Malate transport via proton symport (2 H) (periplasm) | 2 H+ [periplasm] + L-Malate [periplasm] -> 2 H+ [cytosol] + L-Malate [cytosol] | several | - | PP_1188 | -
L-methionine transport via diffusion (extracellular to periplasm) | L-Methionine [extracellular space] <-> L-Methionine [periplasm] | several | - | - | -
L-methionine transport via ABC system (periplasm) | ATP [cytosol] + H2O [cytosol] + L-Methionine [periplasm] -> ADP [cytosol] + H+ [cytosol] + L-Methionine [cytosol] + Phosphate [cytosol] | several | - | PP_1297 and PP_1299 and PP_1298 and PP_1300 | -
Methanesulfonate transport via diffusion (extracellular to periplasm) | Methanesulfonate [extracellular space] <-> Methanesulfonate [periplasm] | several | - | PP_0234 | -
Methanesulfonate transport via ABC system (periplasm) | ATP [cytosol] + H2O [cytosol] + Methanesulfonate [periplasm] -> ADP [cytosol] + H+ [cytosol] + Methanesulfonate [cytosol] + Phosphate [cytosol] | several | - | (PP_0231 and PP_0233 and PP_0232) or (PP_0239 and PP_0240 and PP_0237) | -
Xylt1 | M-Xylene [extracellular space] <-> M-Xylene [periplasm] | several | - | - | -
XYLtpp | M-Xylene [periplasm] <-> M-Xylene [cytosol] | several | - | - | -
Nicotinic acid transport via diffusion (extracellular to periplasm) | Nicotinate [extracellular space] <-> Nicotinate [periplasm] | several | - | - | -
Nicotinic acid transport via proton symport  periplasm | H+ [periplasm] + Nicotinate [periplasm] <-> H+ [cytosol] + Nicotinate [cytosol] | several | - | - | -
Sodium proton antiporter (H:NA is 1.5) (periplasm) | 3 H+ [periplasm] + 2 Sodium [cytosol] -> 3 H+ [cytosol] + 2 Sodium [periplasm] | several | - | PP_4031 | -
Sodium proton antiporter (H:NA is 2) (periplasm) | 2 H+ [periplasm] + Sodium [cytosol] -> 2 H+ [cytosol] + Sodium [periplasm] | several | - | PP_1132 | -
Sodium transport via diffusion (extracellular to periplasm) | Sodium [extracellular space] <-> Sodium [periplasm] | several | - | - | -
Ammonia transport via diffusion (extracellular to periplasm) | Ammonium [extracellular space] <-> Ammonium [periplasm] | several | - | - | -
Ammonia reversible transport (periplasm) | Ammonium [periplasm] <-> Ammonium [cytosol] | several | - | PP_5233 | -
Nickel transport via diffusion (extracellular to periplasm) | Nickel [extracellular space] <-> Nickel [periplasm] | several | - | - | -
Nickel transport via ABC system (uptake, periplasm) | ATP [cytosol] + H2O [cytosol] + Nickel [periplasm] -> ADP [cytosol] + H+ [cytosol] + Nickel [cytosol] + Phosphate [cytosol] | several | 3.6.3.24 | PP_3343 and PP_3342 and PP_3345 and PP_3344 and PP_3346 | -
Nitrite transport via diffusion (extracellular to periplasm) | Nitrite [extracellular space] <-> Nitrite [periplasm] | several | - | - | -
Nitrite transport in via proton symport, reversible (periplasm) | H+ [periplasm] + Nitrite [periplasm] <-> H+ [cytosol] + Nitrite [cytosol] | several | - | PP_1156 | -
Oxygen transport via diffusion (extracellular to periplasm) | O2 [extracellular space] <-> O2 [periplasm] | several | - | - | -
O2 transport via diffusion (periplasm) | O2 [periplasm] <-> O2 [cytosol] | several | - | - | -
Octanoate transport via diffusion (extracellular to periplasm) | Octanoate (n-C8:0) [extracellular space] <-> Octanoate (n-C8:0) [periplasm] | several | - | - | -
Pentasulfonate transport via diffusion  extracellular to periplasm | Pentanesulfonate [extracellular space] <-> Pentanesulfonate [periplasm] | several | - | PP_0234 | -
Pentso3abcpp | ATP [cytosol] + H2O [cytosol] + Pentanesulfonate [periplasm] -> ADP [cytosol] + H+ [cytosol] + Pentanesulfonate [cytosol] + Phosphate [cytosol] | several | - | (PP_0239 and PP_0240 and PP_0237) or (PP_0231 and PP_0233 and PP_0232) | -
L-phenylalanine transport via diffusion (extracellular to periplasm) | L-Phenylalanine [extracellular space] <-> L-Phenylalanine [periplasm] | several | - | - | -
L-phenylalanine reversible transport via proton symport (periplasm) | H+ [periplasm] + L-Phenylalanine [periplasm] <-> H+ [cytosol] + L-Phenylalanine [cytosol] | several | - | PP_4492 or PP_4495 | -
Phosphate reversible transport via symport (periplasm) | H+ [periplasm] + Phosphate [periplasm] <-> H+ [cytosol] + Phosphate [cytosol] | several | - | - | -
Phosphate transport via diffusion (extracellular to periplasm) | Phosphate [extracellular space] <-> Phosphate [periplasm] | several | - | - | -
Phosphate transport via ABC system (uptake, periplasm) | ATP [cytosol] + H2O [cytosol] + Phosphate [periplasm] -> ADP [cytosol] + H+ [cytosol] + 2 Phosphate [cytosol] | several | 3.6.3.27 | (PP_2656 and PP_2657 and PP_2659 and PP_2658) or (PP_5329 and PP_5326 and PP_5328 and PP_5327) | -
L-proline transport via diffusion (extracellular to periplasm) | L-Proline [extracellular space] <-> L-Proline [periplasm] | several | - | PP_5250 | -
Putrescine transport via diffusion (extracellular to periplasm) | Putrescine [extracellular space] <-> Putrescine [periplasm] | several | - | - | -
Putrescine transport via ABC system (periplasm) | ATP [cytosol] + H2O [cytosol] + Putrescine [periplasm] -> ADP [cytosol] + H+ [cytosol] + Phosphate [cytosol] + Putrescine [cytosol] | several | 3.6.3.31 | (PP_5182 and PP_5179 and PP_5177 and PP_5178) or (PP_0413 and PP_0414 and PP_0412 and PP_0411) or (PP_5178 and PP_5179 and PP_5177 and PP_5180) | -
P Xylt1 | P-methyltoluene [extracellular space] <-> P-methyltoluene [periplasm] | several | - | - | -
P XYLtpp | P-methyltoluene [periplasm] <-> P-methyltoluene [cytosol] | several | - | - | -
Quinate transport via diffusion (extracellular to periplasm) | Quinate [extracellular space] <-> Quinate [periplasm] | several | - | PP_3570 | -
Quinateproton symport transport | H+ [periplasm] + Quinate [periplasm] <-> H+ [cytosol] + Quinate [cytosol] | several | - | - | -
Ribose transport via diffusion (extracellular to periplasm) | D-Ribose [extracellular space] <-> D-Ribose [periplasm] | several | - | - | -
D-ribose transport via ABC system (periplasm) | ATP [cytosol] + H2O [cytosol] + D-Ribose [periplasm] -> ADP [cytosol] + H+ [cytosol] + Phosphate [cytosol] + D-Ribose [cytosol] | several | 3.6.3.17 | PP_2454 and PP_2456 and PP_2455 and PP_2459 | -
Ribokinase | ATP + D-Ribose <-> ADP + H+ + Alpha-D-Ribose 5-phosphate | cytosol | 2.7.1.15 | PP_2458 | -
L-serine transport via diffusion (extracellular to periplasm) | L-Serine [extracellular space] <-> L-Serine [periplasm] | several | - | - | -
L-serine reversible transport via proton symport (periplasm) | H+ [periplasm] + L-Serine [periplasm] <-> H+ [cytosol] + L-Serine [cytosol] | several | - | PP_3589 | -
Sulfate transport via sodium symport | 2 Sodium [extracellular space] + Sulfate [extracellular space] <-> 2 Sodium [cytosol] + Sulfate [cytosol] | several | - | PP_3931 | -
Sulfate transport via diffusion (extracellular to periplasm) | Sulfate [extracellular space] <-> Sulfate [periplasm] | several | - | - | -
Spermidine transport via diffusion (extracellular to periplasm) | Spermidine [extracellular space] <-> Spermidine [periplasm] | several | - | - | -
Spermidine transport via ABC system (periplasm) | ATP [cytosol] + H2O [cytosol] + Spermidine [periplasm] -> ADP [cytosol] + H+ [cytosol] + Phosphate [cytosol] + Spermidine [cytosol] | several | 3.6.3.31 | PP_0413 and PP_0414 and PP_0412 and PP_0411 | -
Succinate transport via diffusion (extracellular to periplasm) | Succinate [extracellular space] <-> Succinate [periplasm] | several | - | - | -
Succinate transport via proton symport (2 H) (periplasm) | 2 H+ [periplasm] + Succinate [periplasm] -> 2 H+ [cytosol] + Succinate [cytosol] | several | - | PP_1188 | -
T4HCINNM transport via diffusion  extracellular to periplasm | Trans 4 Hydroxycinnamate [extracellular space] <-> Trans 4 Hydroxycinnamate [periplasm] | several | - | - | -
T4HCINNM transport via diffusion  periplasm | Trans 4 Hydroxycinnamate [periplasm] <-> Trans 4 Hydroxycinnamate [cytosol] | several | - | - | -
Taurine transport via diffusion (extracellular to periplasm) | Taurine [extracellular space] <-> Taurine [periplasm] | several | - | PP_0234 | -
Taurine transport via ABC system (periplasm) | ATP [cytosol] + H2O [cytosol] + Taurine [periplasm] -> ADP [cytosol] + H+ [cytosol] + Phosphate [cytosol] + Taurine [cytosol] | several | 3.6.3.36 | (PP_0231 and PP_0233 and PP_0232) or (PP_0239 and PP_0240 and PP_0237) | -
L-threonine transport via diffusion (extracellular to periplasm) | L-Threonine [extracellular space] <-> L-Threonine [periplasm] | several | - | - | -
L-threonine transport via ABC system (periplasm) | ATP [cytosol] + H2O [cytosol] + L-Threonine [periplasm] -> ADP [cytosol] + H+ [cytosol] + Phosphate [cytosol] + L-Threonine [cytosol] | several | - | PP_1141 and PP_1139 and PP_1138 and PP_1140 and PP_1137 | -
Toluene  outer membrane porin transport | Toluene [extracellular space] <-> Toluene [periplasm] | several | - | pWW0_127 | -
Toluene transport via diffusion | Toluene [periplasm] <-> Toluene [cytosol] | several | - | - | -
Thiosulfate transport via diffusion (extracellular to periplasm) | Thiosulfate [extracellular space] <-> Thiosulfate [periplasm] | several | - | - | -
Tetradecanoate transport via facilitated irreversible diffusion (extracellular to periplasm) | Tetradecanoate (n-C14:0) [extracellular space] <-> Tetradecanoate (n-C14:0) [periplasm] | several | - | - | -
L-tyrosine transport via diffusion (extracellular to periplasm) | L-Tyrosine [extracellular space] <-> L-Tyrosine [periplasm] | several | - | PP_3630 | -
L-tyrosine reversible transport via proton symport (periplasm) | H+ [periplasm] + L-Tyrosine [periplasm] <-> H+ [cytosol] + L-Tyrosine [cytosol] | several | - | PP_4492 or PP_4495 | -
L-valine transport via diffusion (extracellular to periplasm) | L-Valine [extracellular space] <-> L-Valine [periplasm] | several | - | - | -
L-valine transport via ABC system (periplasm) | ATP [cytosol] + H2O [cytosol] + L-Valine [periplasm] -> ADP [cytosol] + H+ [cytosol] + Phosphate [cytosol] + L-Valine [cytosol] | several | - | (PP_1141 and PP_1139 and PP_1138 and PP_1140 and PP_1137) or (PP_1297 and PP_1299 and PP_1298 and PP_1300) or (PP_1141 and PP_1139 and PP_1138 and PP_1140 and PP_1137) or (PP_4864 and PP_4866 and PP_4865 and PP_4863 and PP_4867) | -
Vanillin transport via diffusion  extracellular to periplasm | Vanillin [extracellular space] <-> Vanillin [periplasm] | several | - | PP_3739 | -
Vanillinproton symport transport | H+ [periplasm] + Vanillin [periplasm] <-> H+ [cytosol] + Vanillin [cytosol] | several | - | PP_3740 | -
Vanillate transport via diffusion  extracellular to periplasm | Vanillate [extracellular space] <-> Vanillate [periplasm] | several | - | PP_3739 | -
Vanillateproton symport transport | H+ [periplasm] + Vanillate [periplasm] <-> H+ [cytosol] + Vanillate [cytosol] | several | - | PP_3740 | -

Subsystem: Transport